Cardiolipin Biosynthesis CL(a-15:0/a-17:0/a-17:0/a-25:0) (SMP0366728)

Organism: Homo sapiens
Category: Metabolite Pathway / Metabolic

Reactions among these elements
1. Dihydroxyacetone phosphate + NADH => Glycerol 3-phosphate + NAD; catalyst: Glycerol-3-phosphate dehydrogenase [NAD(+)], cytoplasmic (GPD1)

Proteins
Glycerol-3-phosphate dehydrogenase [NAD(+)], cytoplasmic (GPD1, P21695); 1-Acyl-sn-glycerol-3-phosphate acyltransferase epsilon (AGPAT5, Q9NUQ2); Phosphatidate cytidylyltransferase 2 (CDS2, O95674); CDP-diacylglycerol--glycerol-3-phosphate 3-phosphatidyltransferase, mitochondrial (PGS1, Q32NB8); Phosphatidylglycerophosphatase and protein-tyrosine phosphatase 1 (PTPMT1, Q8WUK0); Cardiolipin synthase (CRLS1, Q9UJA2); Glycerol-3-phosphate acyltransferase

Genes in the diagram
GPAM

Metabolites
Anteisoheptadecanoyl-CoA; Anteisopentadecanoyl-CoA; CDP-DG(a-15:0/a-17:0); CDP-DG(a-17:0/a-25:0); Coenzyme A; Cytidine monophosphate; Cytidine triphosphate; Dihydroxyacetone phosphate; Glycerol 3-phosphate; Hydrogen Ion; NAD; NADH; PG(16:0/16:0); Phosphate; Pyrophosphate; Water

Summary
Cardiolipin (CL) is an important component of the inner mitochondrial membrane where it constitutes about 20% of the total lipid composition. It is essential for the optimal function of numerous enzymes that are involved in mitochondrial energy metabolism (Wikipedia). Cardiolipin biosynthesis occurs mainly in the mitochondria, but there also exists an alternative synthesis route for CDP-diacylglycerol that takes place in the endoplasmic reticulum. This second route may supplement this pathway. All membrane-localized enzymes are coloured dark green in the image. First, dihydroxyacetone phosphate (or glycerone phosphate) from glycolysis is used by the cytosolic enzyme glycerol-3-phosphate dehydrogenase [NAD(+)] to synthesize sn-glycerol 3-phosphate. Second, the mitochondrial outer membrane enzyme glycerol-3-phosphate acyltransferase esterifies an acyl-group to the sn-1 position of sn-glycerol 3-phosphate to form 1-acyl-sn-glycerol 3-phosphate (lysophosphatidic acid or LPA). Third, the enzyme 1-acyl-sn-glycerol-3-phosphate acyltransferase converts LPA into phosphatidic acid (PA or 1,2-diacyl-sn-glycerol 3-phosphate) by esterifying an acyl-group to the sn-2 position of the glycerol backbone. PA is then transferred to the inner mitochondrial membrane to continue cardiolipin synthesis. Fourth, magnesium-dependent phosphatidate cytidylyltransferase catalyzes the conversion of PA into CDP-diacylglycerol. Fifth, CDP-diacylglycerol--glycerol-3-phosphate 3-phosphatidyltransferase synthesizes phosphatidylglycerophosphate (PGP). Sixth, phosphatidylglycerophosphatase and protein-tyrosine phosphatase dephosphorylates PGP to form phosphatidylglycerol (PG). Last, cardiolipin synthase catalyzes the synthesis of cardiolipin by transferring a phosphatidyl group from a second CDP-diacylglycerol to PG. It requires a divalent metal cation cofactor.

References
PMID 16678169, PMID 21173190, PMID 22409430, PMID 18238778, PMID 16460752, PMID 24549054, PMID 7772607, PMID 14702039, PMID 17974005